AGORA2 Campylobacter jejuni subsp jejuni IA3902: Pyruvate metabolism
Organism: Campylobacter jejuni subsp jejuni IA3902
14 reactions and 20 genes.

- Aminoacetaldehyde + H2O + NAD+ ⇌ Glycine + 2 H+ + NADH in the cytosol. aldehyde dehydrogenase (aminoacetaldehyde, nad[c]) (EC 1.2.1.3), encoded by WP_002864165.1 or WP_002864164.1.
- Acetyl-CoA + Carboxybiotin-carboxyl-carrier protein → Holocarboxylase (biotin covalent bound to Lys residue of apoC) + Malonyl-CoA in the cytosol. Acetyl-CoA:carbon-dioxide ligase (ADP-forming) (EC 6.4.1.2), encoded by CJSA_RS00645 and CJSA_RS02205.
- Acetate + ATP ⇌ Acetyl phosphate + ADP in the cytosol. acetate kinase (EC 2.7.2.1), encoded by WP_002916262.1 or CJSA_RS03435.
- Acetyl-CoA + phosphate ⇌ Acetyl phosphate + CoA in the cytosol. phosphotransacetylase (EC 2.3.1.8), encoded by WP_002867635.1 or CJSA_RS03430.
- (R)-Acetoin ⇌ (S)-Acetoin in the cytosol. (R)-Acetoin racemase, encoded by CJSA_RS02235 or WP_002858571.1.
- D-Glyceraldehyde + H+ + NADH ⇌ Glycerol + NAD+ in the cytosol. alcohol dehydrogenase (glycerol) (EC 1.1.1.1), encoded by CJSA_RS07635 or WP_002811475.1.
- H2O + (S)-lactaldehyde + NAD+ → 2 H+ + L-lactate + NADH in the cytosol. Lactaldehyde Dehydrogenase (EC 1.2.1.22), encoded by CJSA_RS08820 or CJSA_RS02455.
- 2 Ferricytochrome c + L-lactate → 2 Ferrocytochrome C + 2 H+ + Pyruvate in the cytosol. L-Lactate dehydrogenase, irreversible, encoded by CJSA_RS05795 or WP_002852698.1.
- 2-Oxobutanoate + H+ + Pyruvate → (S)-2-Aceto-2-hydroxybutanoate + CO2 in the cytosol. 2-aceto-2-hydroxybutanoate synthase (EC 2.2.1.6), encoded by WP_002852093.1.
- D-lactate + NAD+ ⇌ H+ + NADH + Pyruvate in the cytosol. D-Lactate Dehydrogenase (EC 1.1.1.28), no gene assigned.
- Acetyl-CoA + CO2 + Reduced ferredoxin ⇌ CoA + Oxidized ferredoxin + H+ + Pyruvate in the cytosol. Pyruvate-flavodoxin oxidoreductase (EC 1.2.7.-) (EC 1.2.7.1), encoded by CJSA_RS07290 or WP_002851382.1.
- L-lactate + Ubiquinone-8 → Pyruvate + Ubiquinol-8 in the cytosol. L-Lactate dehydrogenase (ubiquinone) (EC 1.1.2.3), encoded by WP_002852698.1 or CJSA_RS05795.
- L-lactate + Menaquinone 8 → Menaquinol 8 + Pyruvate in the cytosol. L-Lactate dehydrogenase (menaquinone) (EC 1.1.2.3), encoded by CJSA_RS05795 or WP_002852698.1.
- L-malate + NADP+ → CO2 + NADPH + Pyruvate in the cytosol. Malic Enzyme (NADP) (EC 1.1.1.40), encoded by CJSA_RS06405.

Genes: WP_002864165.1, WP_002864164.1, CJSA_RS00645, CJSA_RS02205, WP_002852093.1, WP_002916262.1, CJSA_RS03435, CJSA_RS02235, WP_002858571.1, CJSA_RS07635, WP_002811475.1, CJSA_RS08820, CJSA_RS02455, CJSA_RS05795, WP_002852698.1, CJSA_RS06405, CJSA_RS07290, WP_002851382.1, WP_002867635.1, CJSA_RS03430